One subsystem of acetateaerobicNH4 (SBRG/MetPath), a genome-scale metabolic model of Escherichia coli str. K-12 substr. MG1655: 332 reactions and 248 genes (part 1 of 2).

reaction | equation | compartment | EC | gene rule | PMID
1,2 diacylglycerol transport via flipping (periplasm to cytoplasm, n-C12:0) | 1,2-Diacyl-sn-glycerol (didodecanoyl, n-C12:0) [periplasm] -> 1,2-Diacyl-sn-glycerol (didodecanoyl, n-C12:0) [cytosol] | several | - | - | -
1,2 diacylglycerol transport via flipping (periplasm to cytoplasm, n-C14:0) | 1,2-Diacyl-sn-glycerol (ditetradecanoyl, n-C14:0) [periplasm] -> 1,2-Diacyl-sn-glycerol (ditetradecanoyl, n-C14:0) [cytosol] | several | - | - | -
1,2 diacylglycerol transport via flipping (periplasm to cytoplasm, n-C14:1) | 1,2-Diacyl-sn-glycerol (ditetradec-7-enoyl, n-C14:1) [periplasm] -> 1,2-Diacyl-sn-glycerol (ditetradec-7-enoyl, n-C14:1) [cytosol] | several | - | - | -
1,2 diacylglycerol transport via flipping (periplasm to cytoplasm, n-C16:0) | 1,2-Diacyl-sn-glycerol (dihexadecanoyl, n-C16:0) [periplasm] -> 1,2-Diacyl-sn-glycerol (dihexadecanoyl, n-C16:0) [cytosol] | several | - | - | -
1,2 diacylglycerol transport via flipping (periplasm to cytoplasm, n-C16:1) | 1,2-Diacyl-sn-glycerol (dihexadec-9-enoyl, n-C16:1) [periplasm] -> 1,2-Diacyl-sn-glycerol (dihexadec-9-enoyl, n-C16:1) [cytosol] | several | - | - | -
1,2 diacylglycerol transport via flipping (periplasm to cytoplasm, n-C18:0) | 1,2-Diacyl-sn-glycerol (dioctadecanoyl, n-C18:0) [periplasm] -> 1,2-Diacyl-sn-glycerol (dioctadecanoyl, n-C18:0) [cytosol] | several | - | - | -
1,2 diacylglycerol transport via flipping (periplasm to cytoplasm, n-C18:1) | 1,2-Diacyl-sn-glycerol (dioctadec-11-enoyl, n-C18:1) [periplasm] -> 1,2-Diacyl-sn-glycerol (dioctadec-11-enoyl, n-C18:1) [cytosol] | several | - | - | -
(R)-Propane-1,2-diol facilitated transport (periplasm) | (R)-Propane-1,2-diol [periplasm] <-> (R)-Propane-1,2-diol [cytosol] | several | - | - | -
(S)-Propane-1,2-diol facilitated transport (periplasm) | (S)-Propane-1,2-diol [periplasm] <-> (S)-Propane-1,2-diol [cytosol] | several | - | - | -
1,4-alpha-D-glucan transport via ABC system (periplasm) | ATP [cytosol] + H2O [cytosol] + 1,4-alpha-D-glucan [periplasm] -> 1,4-alpha-D-glucan [cytosol] + ADP [cytosol] + H+ [cytosol] + Phosphate [cytosol] | several | - | malE [b4034] and malF [b4033] and malG [b4032] and malK [b4035] | -
2,3-diaminopropionate transport in via proton symport | 2,3-diaminopropionate [periplasm] + H+ [periplasm] -> 2,3-diaminopropionate [cytosol] + H+ [cytosol] | several | - | - | -
2-Acyl-sn-glycero-3-phosphatidate (n-C12:0) transporter via facilitated diffusion (periplasm) | 2-dodecanoyl-sn-glycerol 3-phosphate [periplasm] -> 2-dodecanoyl-sn-glycerol 3-phosphate [cytosol] | several | - | lplT [b2835] | -
2-Acyl-sn-glycero-3-phosphatidate (n-C14:0) transporter via facilitated diffusion (periplasm) | 2-tetradecanoyl-sn-glycerol 3-phosphate [periplasm] -> 2-tetradecanoyl-sn-glycerol 3-phosphate [cytosol] | several | - | lplT [b2835] | -
2-Acyl-sn-glycero-3-phosphatidate (n-C14:1) transporter via facilitated diffusion (periplasm) | 2-tetradec-7-enoyl-sn-glycerol 3-phosphate [periplasm] -> 2-tetradec-7-enoyl-sn-glycerol 3-phosphate [cytosol] | several | - | lplT [b2835] | -
2-Acyl-sn-glycero-3-phosphatidate (n-C16:0) transporter via facilitated diffusion (periplasm) | 2-hexadecanoyl-sn-glycerol 3-phosphate [periplasm] -> 2-hexadecanoyl-sn-glycerol 3-phosphate [cytosol] | several | - | lplT [b2835] | -
2-Acyl-sn-glycero-3-phosphatidate (n-C16:1) transporter via facilitated diffusion (periplasm) | 2-hexadec-9-enoyl-sn-glycerol 3-phosphate [periplasm] -> 2-hexadec-9-enoyl-sn-glycerol 3-phosphate [cytosol] | several | - | lplT [b2835] | -
2-Acyl-sn-glycero-3-phosphatidate (n-C18:0) transporter via facilitated diffusion (periplasm) | 2-octadecanoyl-sn-glycerol 3-phosphate [periplasm] -> 2-octadecanoyl-sn-glycerol 3-phosphate [cytosol] | several | - | lplT [b2835] | -
2-Acyl-sn-glycero-3-phosphatidate (n-C18:1) transporter via facilitated diffusion (periplasm) | 2-octadec-11-enoyl-sn-glycerol 3-phosphate [periplasm] -> 2-octadec-11-enoyl-sn-glycerol 3-phosphate [cytosol] | several | - | lplT [b2835] | -
2-Acyl-sn-glycero-3-phosphoethanolamine (n-C12:0) transporter via facilitated diffusion (periplasm) | 2-Acyl-sn-glycero-3-phosphoethanolamine (n-C12:0) [periplasm] -> 2-Acyl-sn-glycero-3-phosphoethanolamine (n-C12:0) [cytosol] | several | - | lplT [b2835] | -
2-Acyl-sn-glycero-3-phosphoethanolamine (n-C14:0) transporter via facilitated diffusion (periplasm) | 2-Acyl-sn-glycero-3-phosphoethanolamine (n-C14:0) [periplasm] -> 2-Acyl-sn-glycero-3-phosphoethanolamine (n-C14:0) [cytosol] | several | - | lplT [b2835] | -
2-Acyl-sn-glycero-3-phosphoethanolamine (n-C14:1) transporter via facilitated diffusion (periplasm) | 2-Acyl-sn-glycero-3-phosphoethanolamine (n-C14:1) [periplasm] -> 2-Acyl-sn-glycero-3-phosphoethanolamine (n-C14:1) [cytosol] | several | - | lplT [b2835] | -
2-Acyl-sn-glycero-3-phosphoethanolamine (n-C16:0) transporter via facilitated diffusion (periplasm) | 2-Acyl-sn-glycero-3-phosphoethanolamine (n-C16:0) [periplasm] -> 2-Acyl-sn-glycero-3-phosphoethanolamine (n-C16:0) [cytosol] | several | - | lplT [b2835] | -
2-Acyl-sn-glycero-3-phosphoethanolamine (n-C16:1) transporter via facilitated diffusion (periplasm) | 2-Acyl-sn-glycero-3-phosphoethanolamine (n-C16:1) [periplasm] -> 2-Acyl-sn-glycero-3-phosphoethanolamine (n-C16:1) [cytosol] | several | - | lplT [b2835] | -
2-Acyl-sn-glycero-3-phosphoethanolamine (n-C18:0) transporter via facilitated diffusion (periplasm) | 2-Acyl-sn-glycero-3-phosphoethanolamine (n-C18:0) [periplasm] -> 2-Acyl-sn-glycero-3-phosphoethanolamine (n-C18:0) [cytosol] | several | - | lplT [b2835] | -
2-Acyl-sn-glycero-3-phosphoethanolamine (n-C18:1) transporter via facilitated diffusion (periplasm) | 2-Acyl-sn-glycero-3-phosphoethanolamine (n-C18:1) [periplasm] -> 2-Acyl-sn-glycero-3-phosphoethanolamine (n-C18:1) [cytosol] | several | - | lplT [b2835] | -
2-Acyl-sn-glycero-3-phosphoglycerol (n-C12:0) transporter via facilitated diffusion (periplasm) | 2-Acyl-sn-glycero-3-phosphoglycerol (n-C12:0) [periplasm] -> 2-Acyl-sn-glycero-3-phosphoglycerol (n-C12:0) [cytosol] | several | - | lplT [b2835] | -
2-Acyl-sn-glycero-3-phosphoglycerol (n-C14:0) transporter via facilitated diffusion (periplasm) | 2-Acyl-sn-glycero-3-phosphoglycerol (n-C14:0) [periplasm] -> 2-Acyl-sn-glycero-3-phosphoglycerol (n-C14:0) [cytosol] | several | - | lplT [b2835] | -
2-Acyl-sn-glycero-3-phosphoglycerol (n-C14:1) transporter via facilitated diffusion (periplasm) | 2-Acyl-sn-glycero-3-phosphoglycerol (n-C14:1) [periplasm] -> 2-Acyl-sn-glycero-3-phosphoglycerol (n-C14:1) [cytosol] | several | - | lplT [b2835] | -
2-Acyl-sn-glycero-3-phosphoglycerol (n-C16:0) transporter via facilitated diffusion (periplasm) | 2-Acyl-sn-glycero-3-phosphoglycerol (n-C16:0) [periplasm] -> 2-Acyl-sn-glycero-3-phosphoglycerol (n-C16:0) [cytosol] | several | - | lplT [b2835] | -
2-Acyl-sn-glycero-3-phosphoglycerol (n-C16:1) transporter via facilitated diffusion (periplasm) | 2-Acyl-sn-glycero-3-phosphoglycerol (n-C16:1) [periplasm] -> 2-Acyl-sn-glycero-3-phosphoglycerol (n-C16:1) [cytosol] | several | - | lplT [b2835] | -
2-Acyl-sn-glycero-3-phosphoglycerol (n-C18:0) transporter via facilitated diffusion (periplasm) | 2-Acyl-sn-glycero-3-phosphoglycerol (n-C18:0) [periplasm] -> 2-Acyl-sn-glycero-3-phosphoglycerol (n-C18:0) [cytosol] | several | - | lplT [b2835] | -
2-Acyl-sn-glycero-3-phosphoglycerol (n-C18:1) transporter via facilitated diffusion (periplasm) | 2-Acyl-sn-glycero-3-phosphoglycerol (n-C18:1) [periplasm] -> 2-Acyl-sn-glycero-3-phosphoglycerol (n-C18:1) [cytosol] | several | - | lplT [b2835] | -
3-hydroxypropionate transport via proton symport (periplasm) | 3-Hydroxypropanoate [cytosol] + H+ [cytosol] -> 3-Hydroxypropanoate [periplasm] + H+ [periplasm] | several | - | - | -
5-Dehydro-D-gluconate transport via proton symport, reversible (periplasm) | 5-Dehydro-D-gluconate [periplasm] + H+ [periplasm] <-> 5-Dehydro-D-gluconate [cytosol] + H+ [cytosol] | several | - | idnT [b4265] | -
5-Methylthio-D-ribose transport via proton symport (periplasm) | 5-Methylthio-D-ribose [cytosol] + H+ [cytosol] -> 5-Methylthio-D-ribose [periplasm] + H+ [periplasm] | several | - | - | -
Acetoacetate transport via proton symport  (periplasm) | Acetoacetate [periplasm] + H+ [periplasm] <-> Acetoacetate [cytosol] + H+ [cytosol] | several | - | atoE [b2223] | -
Acetaldehyde reversible transport (periplasm) | Acetaldehyde [periplasm] <-> Acetaldehyde [cytosol] | several | - | none (spontaneous) | -
N-Acetyl-D-glucosamine transport via PEP:Pyr PTS  (periplasm) | Phosphoenolpyruvate [cytosol] + N-Acetyl-D-glucosamine [periplasm] -> N-Acetyl-D-glucosamine 6-phosphate [cytosol] + Pyruvate [cytosol] | several | - | (crr [b2417] and ptsG [b1101] and ptsH [b2415] and ptsI [b2416]) or (nagE [b0679] and ptsH [b2415] and ptsI [b2416]) | -
Pyruvate reversible transport via proton symport (periplasm) | H+ [periplasm] + Pyruvate [periplasm] <-> H+ [cytosol] + Pyruvate [cytosol] | several | - | - | -
N-acetyl-D-mannosamine transport via PTS  (periplasm) | Phosphoenolpyruvate [cytosol] + N-Acetyl-D-mannosamine [periplasm] -> N-Acetyl-D-mannosamine 6-phosphate [cytosol] + Pyruvate [cytosol] | several | - | manX [b1817] and manY [b1818] and manZ [b1819] and ptsH [b2415] and ptsI [b2416] | -
N-acetylmuramate transport via PEP:Pyr PTS (periplasm) | Phosphoenolpyruvate [cytosol] + N-Acetylmuramate [periplasm] -> N-acetylmuramate 6-phosphate [cytosol] + Pyruvate [cytosol] | several | - | crr [b2417] and murP [b2429] and ptsH [b2415] and ptsI [b2416] | -
N-acetylneuraminate proton symport (periplasm) | N-Acetylneuraminate [periplasm] + H+ [periplasm] -> N-Acetylneuraminate [cytosol] + H+ [cytosol] | several | - | nanT [b3224] | -
O-Acetyl-L-serine export via facilitated transport | O-Acetyl-L-serine [cytosol] -> O-Acetyl-L-serine [periplasm] | several | - | eamB [b2578] or eamA [b1533] | -
Acetate reversible transport via proton symport (periplasm) | Acetate [periplasm] + H+ [periplasm] <-> Acetate [cytosol] + H+ [cytosol] | several | - | - | -
Na+/Acetate symport (periplasm) | Acetate [periplasm] + Sodium [periplasm] -> Acetate [cytosol] + Sodium [cytosol] | several | - | actP [b4067] | -
Adenine transport via proton symport (reversible) (periplasm) | Adenine [periplasm] + H+ [periplasm] <-> Adenine [cytosol] + H+ [cytosol] | several | - | xanP [b3654] or adeP [b3714] | -
Adenosine transport in via proton symport (periplasm) | Adenosine [periplasm] + H+ [periplasm] -> Adenosine [cytosol] + H+ [cytosol] | several | - | nupG [b2964] or nupC [b2393] | -
Adenosine transport in via proton symport (periplasm) | Adenosine [periplasm] + H+ [periplasm] <-> Adenosine [cytosol] + H+ [cytosol] | several | - | xapB [b2406] | -
Adenosylcobalamin transport via ABC system (periplasm) | ATP [cytosol] + H2O [cytosol] + Adenosylcobalamin [periplasm] -> Adenosylcobalamin [cytosol] + ADP [cytosol] + H+ [cytosol] + Phosphate [cytosol] | several | - | btuC [b1711] and btuD [b1709] and btuF [b0158] | -
2-oxoglutarate reversible transport via symport (periplasm) | 2-Oxoglutarate [periplasm] + H+ [periplasm] <-> 2-Oxoglutarate [cytosol] + H+ [cytosol] | several | - | kgtP [b2587] | -
D-alanyl-D-alanine (DalaDala) transport via ABC system (periplasm) | ATP [cytosol] + H2O [cytosol] + D-Alanyl-D-alanine [periplasm] -> ADP [cytosol] + D-Alanyl-D-alanine [cytosol] + H+ [cytosol] + Phosphate [cytosol] | several | - | (ddpA [b1487] and ddpB [b1486] and ddpC [b1485] and ddpD [b1484] and ddpF [b1483]) or (dppA [b3544] and dppB [b3543] and dppC [b3542] and dppD [b3541] and dppF [b3540]) | -
L-alanine transport via ABC system (periplasm) | ATP [cytosol] + H2O [cytosol] + L-Alanine [periplasm] -> ADP [cytosol] + L-Alanine [cytosol] + H+ [cytosol] + Phosphate [cytosol] | several | - | livF [b3454] and livG [b3455] and livH [b3457] and livJ [b3460] and livM [b3456] | -
L-alanine transport in via proton symport (periplasm) | L-Alanine [periplasm] + H+ [periplasm] <-> L-Alanine [cytosol] + H+ [cytosol] | several | - | - | -
L-alanine transport in via proton symport (periplasm) | L-Alanine [periplasm] + H+ [periplasm] -> L-Alanine [cytosol] + H+ [cytosol] | several | - | cycA [b4208] | -
L-alanine transport in via sodium symport (periplasm) | L-Alanine [periplasm] + Sodium [periplasm] -> L-Alanine [cytosol] + Sodium [cytosol] | several | - | yaaJ [b0007] | -
Allantoin transport in via proton symport (periplasm) | Allantoin [periplasm] + H+ [periplasm] <-> Allantoin [cytosol] + H+ [cytosol] | several | - | allW [b0511] | -
D-allose transport via ABC system (periplasm) | ATP [cytosol] + H2O [cytosol] + D-Allose [periplasm] -> ADP [cytosol] + D-Allose [cytosol] + H+ [cytosol] + Phosphate [cytosol] | several | - | alsA [b4087] and alsB [b4088] and alsC [b4086] | -
Aerobactin transport via ABC system (periplasm) | ATP [cytosol] + H2O [cytosol] + Aerobactin [periplasm] -> ADP [cytosol] + Aerobactin [cytosol] + H+ [cytosol] + Phosphate [cytosol] | several | - | fhuB [b0153] and fhuC [b0151] and fhuD [b0152] | -
Arbutin transport via PEP:Pyr PTS (periplasm) | Phosphoenolpyruvate [cytosol] + Arbutin [periplasm] -> Arbutin 6-phosphate [cytosol] + Pyruvate [cytosol] | several | - | (bglF [b3722] and ptsH [b2415] and ptsI [b2416]) or (ascF [b2715] and ptsH [b2415] and ptsI [b2416]) | -
L-ascorbate transport via PEP:Pyr PTS (periplasm) | Phosphoenolpyruvate [cytosol] + L-Ascorbate [periplasm] -> L-ascorbate-6-phosphate [cytosol] + Pyruvate [cytosol] | several | - | ptsH [b2415] and ptsI [b2416] and ulaC [b4195] and ulaB [b4194] and ulaA [b4193] | -
L-asparagine transport via ABC system (periplasm) | ATP [cytosol] + H2O [cytosol] + L-Asparagine [periplasm] -> ADP [cytosol] + L-Asparagine [cytosol] + H+ [cytosol] + Phosphate [cytosol] | several | - | - | -
L-asparagine reversible transport via proton symport (periplasm) | L-Asparagine [periplasm] + H+ [periplasm] <-> L-Asparagine [cytosol] + H+ [cytosol] | several | - | ansP [b1453] | -
Arsenite efflux via ATP hydrolysis (periplasm) | Arsenite [cytosol] + ATP [cytosol] + H2O [cytosol] -> ADP [cytosol] + H+ [cytosol] + Phosphate [cytosol] + Arsenite [periplasm] | several | 3.6.3.16 | arsB [b3502] | -
L-aspartate transport via ABC system (periplasm) | ATP [cytosol] + H2O [cytosol] + L-Aspartate [periplasm] -> ADP [cytosol] + L-Aspartate [cytosol] + H+ [cytosol] + Phosphate [cytosol] | several | 3.6.3.21 | gltI [b0655] and gltJ [b0654] and gltK [b0653] and gltL [b0652] | -
L-aspartate transport in via proton symport (periplasm) | L-Aspartate [periplasm] + H+ [periplasm] <-> L-Aspartate [cytosol] + H+ [cytosol] | several | - | - | -
Aspartate transport via proton symport (2 H) (periplasm) | L-Aspartate [periplasm] + 2 H+ [periplasm] -> L-Aspartate [cytosol] + 2 H+ [cytosol] | several | - | dctA [b3528] | -
L-asparate transport via proton symport (3 H) (periplasm) | L-Aspartate [periplasm] + 3 H+ [periplasm] -> L-Aspartate [cytosol] + 3 H+ [cytosol] | several | - | dcuA [b4138] or dcuB [b4123] | -
L-aspartate transport in via proton symport (periplasm) | L-Aspartate [periplasm] + H+ [periplasm] -> L-Aspartate [cytosol] + H+ [cytosol] | several | - | gltP [b4077] | -
Beta-alanine transport in via proton symport (periplasm) | Beta-Alanine [periplasm] + H+ [periplasm] -> Beta-Alanine [cytosol] + H+ [cytosol] | several | - | cycA [b4208] | -
Biotin transport via proton symport (periplasm) | Biotin [periplasm] + H+ [periplasm] -> Biotin [cytosol] + H+ [cytosol] | several | - | - | -
Butanesulfonate transport via ABC system (periplasm) | ATP [cytosol] + H2O [cytosol] + Butanesulfonate [periplasm] -> ADP [cytosol] + Butanesulfonate [cytosol] + H+ [cytosol] + Phosphate [cytosol] | several | - | (ssuA [b0936] and ssuB [b0933] and ssuC [b0934]) or (tauA [b0365] and tauB [b0366] and tauC [b0367]) | -
Butyrate transport via proton symport, reversible (periplasm) | Butyrate (n-C4:0) [periplasm] + H+ [periplasm] <-> Butyrate (n-C4:0) [cytosol] + H+ [cytosol] | several | - | atoE [b2223] | -
Cobinamide transport via ABC system (uptake, periplasm) | ATP [cytosol] + H2O [cytosol] + Cobinamide [periplasm] -> ADP [cytosol] + Cobinamide [cytosol] + H+ [cytosol] + Phosphate [cytosol] | several | 3.6.3.33 | btuC [b1711] and btuD [b1709] and btuF [b0158] | -
Cob(1)alamin transport via ABC system (periplasm) | ATP [cytosol] + H2O [cytosol] + Cob(I)alamin [periplasm] -> ADP [cytosol] + Cob(I)alamin [cytosol] + H+ [cytosol] + Phosphate [cytosol] | several | 3.6.3.33 | btuC [b1711] and btuD [b1709] and btuF [b0158] | -
L-Cysteinylglycine (Cys-Gly) transport via ABC system (periplasm) | ATP [cytosol] + H2O [cytosol] + Cys-Gly [periplasm] -> ADP [cytosol] + Cys-Gly [cytosol] + H+ [cytosol] + Phosphate [cytosol] | several | - | dppA [b3544] and dppB [b3543] and dppC [b3542] and dppD [b3541] and dppF [b3540] | -
Choline transport via ABC system (periplasm) | ATP [cytosol] + H2O [cytosol] + Choline [periplasm] -> ADP [cytosol] + Choline [cytosol] + H+ [cytosol] + Phosphate [cytosol] | several | - | yehW [b2128] and yehX [b2129] and yehY [b2130] and osmF [b2131] | -
Choline transport via proton symport (periplasm) | Choline [periplasm] + H+ [periplasm] -> Choline [cytosol] + H+ [cytosol] | several | - | betT [b0314] or yeaV [b1801] | -
Chitobiose transport via PEP:Pyr PTS (periplasm) | Phosphoenolpyruvate [cytosol] + N,N'-diacetylchitobiose [periplasm] -> Diacetylchitobiose-6-phosphate [cytosol] + Pyruvate [cytosol] | several | - | ptsI [b2416] | -
CO2 transporter via diffusion (periplasm) | CO2 [periplasm] <-> CO2 [cytosol] | several | - | none (spontaneous) | -
Coprogen transport via ABC system (periplasm) | ATP [cytosol] + H2O [cytosol] + Coprogen [periplasm] -> ADP [cytosol] + Coprogen [cytosol] + H+ [cytosol] + Phosphate [cytosol] | several | - | fhuB [b0153] and fhuC [b0151] and fhuD [b0152] | -
L-carnitine transport via ABC system (periplasm) | ATP [cytosol] + H2O [cytosol] + L-Carnitine [periplasm] -> ADP [cytosol] + L-Carnitine [cytosol] + H+ [cytosol] + Phosphate [cytosol] | several | - | proV [b2677] and proW [b2678] and proX [b2679] | -
L-carnitine outward transport (H+ antiport) | L-Carnitine [periplasm] + H+ [periplasm] <-> L-Carnitine [cytosol] + H+ [cytosol] | several | - | proP [b4111] | -
Carnitine/butyrobetaine antiporter (periplasm) | Gamma-butyrobetaine [cytosol] + L-Carnitine [periplasm] -> L-Carnitine [cytosol] + Gamma-butyrobetaine [periplasm] | several | - | caiT [b0040] | -
Cytosine transport in via proton symport (periplasm) | Cytosine [periplasm] + H+ [periplasm] -> Cytosine [cytosol] + H+ [cytosol] | several | - | codB [b0336] | -
Crotonobetaine transport via ABC system (periplasm) | ATP [cytosol] + H2O [cytosol] + Crotonobetaine [periplasm] -> ADP [cytosol] + Crotonobetaine [cytosol] + H+ [cytosol] + Phosphate [cytosol] | several | - | proV [b2677] and proW [b2678] and proX [b2679] | -
Cronobetaine outward transport (H+ antiport) | Crotonobetaine [periplasm] + H+ [periplasm] <-> Crotonobetaine [cytosol] + H+ [cytosol] | several | - | proP [b4111] | -
Cyanate transport via proton symport (periplasm) | Cyanate [periplasm] + H+ [periplasm] -> Cyanate [cytosol] + H+ [cytosol] | several | - | cynX [b0341] | -
D-cysteine uptake via ABC system (periplasm) | ATP [cytosol] + H2O [cytosol] + D-Cysteine [periplasm] -> ADP [cytosol] + D-Cysteine [cytosol] + H+ [cytosol] + Phosphate [cytosol] | several | - | - | -
Cytidine transport in via proton symport (periplasm) | Cytidine [periplasm] + H+ [periplasm] -> Cytidine [cytosol] + H+ [cytosol] | several | - | nupC [b2393] or nupG [b2964] | -
Cytidine transport in via proton symport (periplasm) | Cytidine [periplasm] + H+ [periplasm] <-> Cytidine [cytosol] + H+ [cytosol] | several | - | xapB [b2406] | -
D-lactate transport via proton symport (periplasm) | H+ [periplasm] + D-Lactate [periplasm] <-> H+ [cytosol] + D-Lactate [cytosol] | several | - | lldP [b3603] or glcA [b2975] | -
Deoxyadenosine transport in via proton symport (periplasm) | Deoxyadenosine [periplasm] + H+ [periplasm] -> Deoxyadenosine [cytosol] + H+ [cytosol] | several | - | nupG [b2964] or nupC [b2393] | -
D-alanine transport in via proton symport (periplasm) | D-Alanine [periplasm] + H+ [periplasm] -> D-Alanine [cytosol] + H+ [cytosol] | several | - | cycA [b4208] | -
M-diaminopimelic acid ABC transport (periplasm) | ATP [cytosol] + H2O [cytosol] + Meso-2,6-Diaminoheptanedioate [periplasm] -> Meso-2,6-Diaminoheptanedioate [cytosol] + ADP [cytosol] + H+ [cytosol] + Phosphate [cytosol] | several | - | - | -
Deoxycytidine transport in via proton symport (periplasm) | Deoxycytidine [periplasm] + H+ [periplasm] -> Deoxycytidine [cytosol] + H+ [cytosol] | several | - | nupC [b2393] or nupG [b2964] | -
2-dehydro-3-deoxy-D-gluconate transport via proton symport, reversible (periplasm) | 2-Dehydro-3-deoxy-D-gluconate [periplasm] + H+ [periplasm] <-> 2-Dehydro-3-deoxy-D-gluconate [cytosol] + H+ [cytosol] | several | - | kdgT [b3909] | -
Deoxyguanosine transport in via proton symport (periplasm) | Deoxyguanosine [periplasm] + H+ [periplasm] -> Deoxyguanosine [cytosol] + H+ [cytosol] | several | - | nupG [b2964] | -
Dihydroxyacetone transport via facilitated diffusion (periplasm) | Dihydroxyacetone [periplasm] <-> Dihydroxyacetone [cytosol] | several | - | - | -
Deoxyinosine transport in via proton symport (periplasm) | Deoxyinosine [periplasm] + H+ [periplasm] -> Deoxyinosine [cytosol] + H+ [cytosol] | several | - | nupG [b2964] | -
Dimethyl sulfoxide transport via diffusion (periplasm) | Dimethyl sulfoxide [periplasm] <-> Dimethyl sulfoxide [cytosol] | several | - | none (spontaneous) | -
D-serine transport in via proton symport (periplasm) | H+ [periplasm] + D-Serine [periplasm] -> H+ [cytosol] + D-Serine [cytosol] | several | - | cycA [b4208] | -
Deoxyuridine transport in via proton symport (periplasm) | Deoxyuridine [periplasm] + H+ [periplasm] -> Deoxyuridine [cytosol] + H+ [cytosol] | several | - | nupG [b2964] or nupC [b2393] | -
Ethanolamine transport in via proton symport | Ethanolamine [periplasm] + H+ [periplasm] -> Ethanolamine [cytosol] + H+ [cytosol] | several | - | - | -
Ethanesulfonate transport via ABC system (periplasm) | ATP [cytosol] + H2O [cytosol] + Ethanesulfonate [periplasm] -> ADP [cytosol] + Ethanesulfonate [cytosol] + H+ [cytosol] + Phosphate [cytosol] | several | - | ssuA [b0936] and ssuB [b0933] and ssuC [b0934] | -
Ethanol reversible transport via diffusion (periplasm) | Ethanol [periplasm] <-> Ethanol [cytosol] | several | - | none (spontaneous) | -
Fructose-6-phosphate transport via phosphate antiport (periplasm) | 2 Phosphate [cytosol] + D-Fructose 6-phosphate [periplasm] -> D-Fructose 6-phosphate [cytosol] + 2 Phosphate [periplasm] | several | - | uhpT [b3666] | -
Formaldehyde transport via diffusion (periplasm) | Formaldehyde [periplasm] <-> Formaldehyde [cytosol] | several | - | none (spontaneous) | -
Enterochelin transport (secretion) | Enterochelin [cytosol] + H+ [periplasm] -> H+ [cytosol] + Enterochelin [periplasm] | several | - | entS [b0591] | -
Fructoselysine transport via proton symport (periplasm) | Fructoselysine [periplasm] + H+ [periplasm] -> Fructoselysine [cytosol] + H+ [cytosol] | several | - | frlA [b3370] | -
D-fructuronate transport via proton symport, reversible (periplasm) | D-Fructuronate [periplasm] + H+ [periplasm] <-> D-Fructuronate [cytosol] + H+ [cytosol] | several | - | gntP [b4321] | -
Fructose transport via PEP:Pyr PTS (f6p generating) (periplasm) | Phosphoenolpyruvate [cytosol] + D-Fructose [periplasm] -> D-Fructose 6-phosphate [cytosol] + Pyruvate [cytosol] | several | - | manX [b1817] and manY [b1818] and manZ [b1819] and ptsH [b2415] and ptsI [b2416] | -
D-fructose transport via PEP:Pyr PTS (periplasm) | Phosphoenolpyruvate [cytosol] + D-Fructose [periplasm] -> D-Fructose 1-phosphate [cytosol] + Pyruvate [cytosol] | several | - | fruA [b2167] and fruB [b2169] and ptsH [b2415] and ptsI [b2416] | -
L-fucose transport via proton symport (periplasm) | L-Fucose [periplasm] + H+ [periplasm] <-> L-Fucose [cytosol] + H+ [cytosol] | several | - | fucP [b2801] | -
Fumarate transport via proton symport (2 H) (periplasm) | Fumarate [periplasm] + 2 H+ [periplasm] -> Fumarate [cytosol] + 2 H+ [cytosol] | several | - | dctA [b3528] | -
Fumarate transport via proton symport (3 H) (periplasm) | Fumarate [periplasm] + 3 H+ [periplasm] -> Fumarate [cytosol] + 3 H+ [cytosol] | several | - | dcuA [b4138] or dcuB [b4123] or dcuC [b0621] | -
Sn-glycerol-3-phosphocholine transport via ABC system (periplasm) | ATP [cytosol] + H2O [cytosol] + Sn-Glycero-3-phosphocholine [periplasm] -> ADP [cytosol] + Sn-Glycero-3-phosphocholine [cytosol] + H+ [cytosol] + Phosphate [cytosol] | several | - | ugpA [b3452] and ugpB [b3453] and ugpC [b3450] and ugpE [b3451] | -
Sn-glycerol-3-phosphoethanolamine transport via ABC system (periplasm) | ATP [cytosol] + H2O [cytosol] + Sn-Glycero-3-phosphoethanolamine [periplasm] -> ADP [cytosol] + Sn-Glycero-3-phosphoethanolamine [cytosol] + H+ [cytosol] + Phosphate [cytosol] | several | - | ugpA [b3452] and ugpB [b3453] and ugpC [b3450] and ugpE [b3451] | -
Sn-glycerol-3-phosphoglycerol transport via ABC system (periplasm) | ATP [cytosol] + H2O [cytosol] + Glycerophosphoglycerol [periplasm] -> ADP [cytosol] + Glycerophosphoglycerol [cytosol] + H+ [cytosol] + Phosphate [cytosol] | several | - | ugpA [b3452] and ugpB [b3453] and ugpC [b3450] and ugpE [b3451] | -
Sn-glycerol-3-phosphoethanolamine transport via ABC system (periplasm) | ATP [cytosol] + H2O [cytosol] + Sn-Glycero-3-phospho-1-inositol [periplasm] -> ADP [cytosol] + Sn-Glycero-3-phospho-1-inositol [cytosol] + H+ [cytosol] + Phosphate [cytosol] | several | - | ugpA [b3452] and ugpB [b3453] and ugpC [b3450] and ugpE [b3451] | -
Sn-glycerol-3-phosphoserine transport via ABC system (periplasm) | ATP [cytosol] + H2O [cytosol] + Glycerophosphoserine [periplasm] -> ADP [cytosol] + Glycerophosphoserine [cytosol] + H+ [cytosol] + Phosphate [cytosol] | several | - | ugpA [b3452] and ugpB [b3453] and ugpC [b3450] and ugpE [b3451] | -
Glucose-6-phosphate transport via phosphate antiport (periplasm) | 2 Phosphate [cytosol] + D-Glucose 6-phosphate [periplasm] -> D-Glucose 6-phosphate [cytosol] + 2 Phosphate [periplasm] | several | - | uhpT [b3666] | -
L-galactonate transport via proton symport (periplasm) | L-Galactonate [periplasm] + H+ [periplasm] -> L-Galactonate [cytosol] + H+ [cytosol] | several | - | lgoT [b4356] | -
D-galactonate transport via proton symport (periplasm) | D-Galactonate [periplasm] + H+ [periplasm] -> D-Galactonate [cytosol] + H+ [cytosol] | several | - | dgoT [b3691] | -
D-galactarte transport via proton symport, reversible (periplasm) | D-Galactarate [periplasm] + H+ [periplasm] <-> D-Galactarate [cytosol] + H+ [cytosol] | several | - | gudP [b2789] or garP [b3127] | -
Galactitol transport via PEP:Pyr PTS (periplasm) | Phosphoenolpyruvate [cytosol] + Galactitol [periplasm] -> Galactitol 1-phosphate [cytosol] + Pyruvate [cytosol] | several | - | gatA [b2094] and gatB [b2093] and gatC [b2092] and ptsH [b2415] and ptsI [b2416] | -
D-galacturonate transport via proton symport, reversible (periplasm) | D-Galacturonate [periplasm] + H+ [periplasm] <-> D-Galacturonate [cytosol] + H+ [cytosol] | several | - | exuT [b3093] | -
D-galactose transport via ABC system (periplasm) | ATP [cytosol] + H2O [cytosol] + D-Galactose [periplasm] -> ADP [cytosol] + D-Galactose [cytosol] + H+ [cytosol] + Phosphate [cytosol] | several | 3.6.3.17 | (mglA [b2149] and mglB [b2150] and mglC [b2148]) or (yjfF [b4231] and ytfQ [b4227] and ytfR [b4485] and ytfT [b4230]) | -
D-galactose transport in via proton symport (periplasm) | D-Galactose [periplasm] + H+ [periplasm] -> D-Galactose [cytosol] + H+ [cytosol] | several | - | galP [b2943] | -
D-Glucosamine 6-phosphate transport via phosphate antiport (periplasm) | 2 Phosphate [cytosol] + D-Glucosamine 6-phosphate [periplasm] -> D-Glucosamine 6-phosphate [cytosol] + 2 Phosphate [periplasm] | several | - | uhpT [b3666] | -
D-glucosamine transport via PEP:Pyr PTS (periplasm) | Phosphoenolpyruvate [cytosol] + D-Glucosamine [periplasm] -> D-Glucosamine 6-phosphate [cytosol] + Pyruvate [cytosol] | several | - | manX [b1817] and manY [b1818] and manZ [b1819] and ptsH [b2415] and ptsI [b2416] | -
D-gluconate transport via proton symport, reversible (periplasm) | D-Gluconate [periplasm] + H+ [periplasm] <-> D-Gluconate [cytosol] + H+ [cytosol] | several | - | gntP [b4321] or gntU [b4476] or gntT [b3415] or idnT [b4265] | -
D-glucarate transport via proton symport, reversible (periplasm) | D-Glucarate [periplasm] + H+ [periplasm] <-> D-Glucarate [cytosol] + H+ [cytosol] | several | - | garP [b3127] or gudP [b2789] | -
D-glucuronate transport via proton symport, reversible (periplasm) | D-Glucuronate [periplasm] + H+ [periplasm] <-> D-Glucuronate [cytosol] + H+ [cytosol] | several | - | kdgT [b3909] or exuT [b3093] | -
D-glucose transport via ABC system (periplasm) | ATP [cytosol] + H2O [cytosol] + D-Glucose [periplasm] -> ADP [cytosol] + D-Glucose [cytosol] + H+ [cytosol] + Phosphate [cytosol] | several | 3.6.3.17 | mglA [b2149] and mglB [b2150] and mglC [b2148] | -
D-glucose transport via PEP:Pyr PTS (periplasm) | Phosphoenolpyruvate [cytosol] + D-Glucose [periplasm] -> D-Glucose 6-phosphate [cytosol] + Pyruvate [cytosol] | several | - | (crr [b2417] and malX [b1621] and ptsH [b2415] and ptsI [b2416]) or (crr [b2417] and ptsG [b1101] and ptsH [b2415] and ptsI [b2416]) or (manX [b1817] and manY [b1818] and manZ [b1819] and ptsH [b2415] and ptsI [b2416]) | -
D-glucose transport in via proton symport (periplasm) | D-Glucose [periplasm] + H+ [periplasm] -> D-Glucose [cytosol] + H+ [cytosol] | several | - | galP [b2943] | -
L-glutamine transport via ABC system (periplasm) | ATP [cytosol] + H2O [cytosol] + L-Glutamine [periplasm] -> ADP [cytosol] + L-Glutamine [cytosol] + H+ [cytosol] + Phosphate [cytosol] | several | 3.6.3.21 | glnH [b0811] and glnP [b0810] and glnQ [b0809] | -
L-glutamate transport via ABC system (periplasm) | ATP [cytosol] + H2O [cytosol] + L-Glutamate [periplasm] -> ADP [cytosol] + L-Glutamate [cytosol] + H+ [cytosol] + Phosphate [cytosol] | several | 3.6.3.21 | gltI [b0655] and gltJ [b0654] and gltK [b0653] and gltL [b0652] | -
4-aminobutyrate/glutamate antiport (periplasm) | 4-Aminobutanoate [cytosol] + L-Glutamate [periplasm] <-> L-Glutamate [cytosol] + 4-Aminobutanoate [periplasm] | several | - | gadC [b1492] | -
4-aminobutyrate transport in via proton symport (periplasm) | 4-Aminobutanoate [periplasm] + H+ [periplasm] -> 4-Aminobutanoate [cytosol] + H+ [cytosol] | several | - | gabP [b2663] | -
L-glutamate transport via proton symport, reversible (periplasm) | L-Glutamate [periplasm] + H+ [periplasm] <-> L-Glutamate [cytosol] + H+ [cytosol] | several | - | gltP [b4077] | -
Na+/glutamate symport (periplasm) | L-Glutamate [periplasm] + Sodium [periplasm] -> L-Glutamate [cytosol] + Sodium [cytosol] | several | - | gltS [b3653] | -
Glyceraldehyde facilitated diffusion (periplasm) | D-Glyceraldehyde [periplasm] <-> D-Glyceraldehyde [cytosol] | several | - | glpF [b3927] | -
Glycine betaine transport via ABC system (periplasm) | ATP [cytosol] + H2O [cytosol] + Glycine betaine [periplasm] -> ADP [cytosol] + Glycine betaine [cytosol] + H+ [cytosol] + Phosphate [cytosol] | several | - | yehW [b2128] and yehX [b2129] and yehY [b2130] and osmF [b2131] | -
Glycine betaine transport via proton symport (periplasm) | Glycine betaine [periplasm] + H+ [periplasm] -> Glycine betaine [cytosol] + H+ [cytosol] | several | - | yeaV [b1801] or proP [b4111] | -
Sn-Glycerol 2-phosphate transport via ABC system (periplasm) | ATP [cytosol] + H2O [cytosol] + Glycerol 2-phosphate [periplasm] -> ADP [cytosol] + Glycerol 2-phosphate [cytosol] + H+ [cytosol] + Phosphate [cytosol] | several | - | ugpA [b3452] and ugpB [b3453] and ugpC [b3450] and ugpE [b3451] | -
Sn-Glycerol 3-phosphate transport via ABC system (periplasm) | ATP [cytosol] + H2O [cytosol] + Glycerol 3-phosphate [periplasm] -> ADP [cytosol] + Glycerol 3-phosphate [cytosol] + H+ [cytosol] + Phosphate [cytosol] | several | 3.6.3.20 | ugpA [b3452] and ugpB [b3453] and ugpC [b3450] and ugpE [b3451] | -
Glycerol-3-phosphate : phosphate antiporter (periplasm) | Phosphate [cytosol] + Glycerol 3-phosphate [periplasm] -> Glycerol 3-phosphate [cytosol] + Phosphate [periplasm] | several | - | glpT [b2240] | -
D-glycerate transport via proton symport, reversible (periplasm) | (R)-Glycerate [periplasm] + H+ [periplasm] <-> (R)-Glycerate [cytosol] + H+ [cytosol] | several | - | gudP [b2789] or garP [b3127] | -
Glycolate transport via proton symport, reversible (periplasm) | Glycolate [periplasm] + H+ [periplasm] <-> Glycolate [cytosol] + H+ [cytosol] | several | - | lldP [b3603] or glcA [b2975] | -
Glycolate transport via sodium symport (periplasm) | Glycolate [periplasm] + Sodium [periplasm] -> Glycolate [cytosol] + Sodium [cytosol] | several | - | actP [b4067] | -
Glycerol transport via channel (periplasm) | Glycerol [cytosol] <-> Glycerol [periplasm] | several | - | glpF [b3927] (can also be spontaneous) | -
Glycine transport in via proton symport (periplasm) | Glycine [periplasm] + H+ [periplasm] -> Glycine [cytosol] + H+ [cytosol] | several | - | cycA [b4208] or yeaV [b1801] | -
Glycine transport in via proton symport (periplasm) | Glycine [periplasm] + H+ [periplasm] <-> Glycine [cytosol] + H+ [cytosol] | several | - | - | -
Glycine transport in via sodium symport (periplasm) | Glycine [periplasm] + Sodium [periplasm] -> Glycine [cytosol] + Sodium [cytosol] | several | - | yaaJ [b0007] | -
Guanosine transport in via proton symport (periplasm) | Guanosine [periplasm] + H+ [periplasm] -> Guanosine [cytosol] + H+ [cytosol] | several | - | nupG [b2964] | -
Guanine transport in via proton symport (periplasm) | Guanine [periplasm] + H+ [periplasm] -> Guanine [cytosol] + H+ [cytosol] | several | - | xanP [b3654] | -
Guanine transport via diffusion (periplasm) | Guanine [periplasm] <-> Guanine [cytosol] | several | - | - | -
H2O transport via diffusion (periplasm) | H2O [periplasm] <-> H2O [cytosol] | several | - | aqpZ [b0875] (can also be spontaneous) | -
H2s transport (periplasm) | Hydrogen sulfide [cytosol] -> Hydrogen sulfide [periplasm] | several | - | none (spontaneous) | -
Hydrogen transport diffusion (periplasm) | H2 [periplasm] <-> H2 [cytosol] | several | - | none (spontaneous) | -
3-hydroxycinnamic acid transport via proton symport, reversible (periplasm) | 3-hydroxycinnamic acid [periplasm] + H+ [periplasm] <-> 3-hydroxycinnamic acid [cytosol] + H+ [cytosol] | several | - | mhpT [b0353] | -
Hexanoate transport via proton symport, reversible (periplasm) | H+ [periplasm] + Hexanoate (n-C6:0) [periplasm] <-> H+ [cytosol] + Hexanoate (n-C6:0) [cytosol] | several | - | atoE [b2223] | -
L-histidine transport via ABC system (periplasm) | ATP [cytosol] + H2O [cytosol] + L-Histidine [periplasm] -> ADP [cytosol] + H+ [cytosol] + L-Histidine [cytosol] + Phosphate [cytosol] | several | 3.6.3.21 | hisJ [b2309] and hisM [b2307] and hisP [b2306] and hisQ [b2308] | -
L-histidine reversible transport via proton symport (periplasm) | H+ [periplasm] + L-Histidine [periplasm] <-> H+ [cytosol] + L-Histidine [cytosol] | several | - | aroP [b0112] | -
L-homoserineserine efflux via proton symport | L-Homoserine [cytosol] + H+ [periplasm] -> H+ [cytosol] + L-Homoserine [periplasm] | several | - | rhtA [b0813] or rhtB [b3824] | -
3-(3-hydroxyphenyl)propionate transport via proton symport, reversible (periplasm) | 3-(3-hydroxy-phenyl)propionate [periplasm] + H+ [periplasm] <-> 3-(3-hydroxy-phenyl)propionate [cytosol] + H+ [cytosol] | several | - | mhpT [b0353] | -
Hypoxanthine transport (periplasm) | Hypoxanthine [periplasm] <-> Hypoxanthine [cytosol] | several | - | - | -
L-idonate transport via proton symport, reversible (periplasm) | H+ [periplasm] + L-Idonate [periplasm] <-> H+ [cytosol] + L-Idonate [cytosol] | several | 3.6.3 | idnT [b4265] | -
L-isoleucine transport via ABC system (periplasm) | ATP [cytosol] + H2O [cytosol] + L-Isoleucine [periplasm] -> ADP [cytosol] + H+ [cytosol] + L-Isoleucine [cytosol] + Phosphate [cytosol] | several | - | livF [b3454] and livG [b3455] and livH [b3457] and livJ [b3460] and livM [b3456] | -
L-isoleucine reversible transport via proton symport (periplasm) | H+ [periplasm] + L-Isoleucine [periplasm] <-> H+ [cytosol] + L-Isoleucine [cytosol] | several | - | brnQ [b0401] | -

Subsystem: Transport, Inner Membrane